Path2Models BMID000000142070: Glycerophospholipid metabolism
Organism: Halobacteroides halobius (strain ATCC 35273 / DSM 5150 / MD-1)
15 reactions and 12 genes.
The model assigns no subsystems; reactions are grouped by the KEGG pathway of their KEGG reaction, so a group may be only a fragment of its pathway. Arrows are two-way because the pipeline did not curate directions.

- H2O + sn-glycero-3-phosphoethanolamine zwitterion ⇌ H(+) + ethanolamine + sn-glycerol 3-phosphate(2-) in the intracellular. sn-Glycero-3-phosphoethanolamine glycerophosphohydrolase (EC 3.1.4.2, 3.1.4.46), encoded by Halha_0836. KEGG R01470.
- CoA + 1-acyl-sn-glycerol 3-phosphate ⇌ acyl-CoA + sn-glycerol 3-phosphate(2-) in the intracellular. acyl-CoA:sn-glycerol-3-phosphate 1-O-acyltransferase (EC 2.3.1.15), encoded by Halha_1422 or Halha_1591. KEGG R00851.
- a 1,2-diacylglycerol-3-phosphate + CoA ⇌ 1-acyl-sn-glycerol 3-phosphate + acyl-CoA in the intracellular. acyl-CoA:1-acyl-sn-glycerol-3-phosphate 2-O-acyltransferase (EC 2.3.1.51), encoded by Halha_1401. KEGG R02241.
- H(+) + NADH(2-) + glycerone phosphate ⇌ sn-glycerol 3-phosphate(2-) + NAD(+) in the intracellular. sn-Glycerol-3-phosphate:NAD+ 2-oxidoreductase (EC 1.1.1.261, 1.1.1.8, 1.1.1.94), encoded by Halha_1590. KEGG R00842.
- H(+) + NADPH + glycerone phosphate ⇌ NADP(+) + sn-glycerol 3-phosphate(2-) in the intracellular. sn-Glycerol-3-phosphate:NADP+ 2-oxidoreductase (EC 1.1.1.261, 1.1.1.94), encoded by Halha_1590. KEGG R00844.
- H(+) + sn-glycerol 3-phosphate(2-) + FAD ⇌ H(+) + FADH2 + glycerone phosphate in the intracellular. sn-Glycerol-3-phosphate:(acceptor) 2-oxidoreductase (EC 1.1.5.3, 1.1.99.5), encoded by Halha_2043. KEGG R00848.
- H2O + 3-(3-sn-phosphatidyl)-sn-glycerol 1-phosphate ⇌ sn-glycerol 3-phosphate(2-) + phosphate in the intracellular. Phosphatidylglycerophosphate phosphohydrolase (EC 3.1.3.27), encoded by Halha_1616. KEGG R02029.
- H2O + L-alpha-glycerophosphocholine ⇌ H(+) + sn-glycerol 3-phosphate(2-) + choline in the intracellular. sn-Glycero-3-phosphocholine glycerophosphohydrolase (EC 3.1.4.2, 3.1.4.46), encoded by Halha_0836. KEGG R01030.
- H(+) + CMP + 3-(3-sn-phosphatidyl)-sn-glycerol 1-phosphate ⇌ a CDP-diacylglycerol + sn-glycerol 3-phosphate(2-) in the intracellular. CDP-diacylglycerol:sn-glycerol-3-phosphate 3-phosphatidyltransferase (EC 2.7.8.5), encoded by Halha_1512 or Halha_1617. KEGG R01801.
- H(+) + diphosphate(3-) + a CDP-diacylglycerol ⇌ H(+) + a 1,2-diacylglycerol-3-phosphate + CTP(3-) in the intracellular. CTP:phosphatidate cytidyltransferase (EC 2.7.7.41), encoded by Halha_0690. KEGG R01799.
- H(+) + a 1,2-diacylglycerol-3-phosphate + ADP ⇌ ATP + 1,2-diacyl-sn-glycerol in the intracellular. ATP:1,2-diacylglycerol 3-phosphotransferase (EC 2.7.1.107), encoded by Halha_1885. KEGG R02240.
- 1,2-diacyl-sn-glycerol + phosphate ⇌ a 1,2-diacylglycerol-3-phosphate + H2O in the intracellular. 1,2-diacyl-sn-glycerol 3-phosphate phosphohydrolase (EC 3.1.3.4, 3.1.3.81), encoded by Halha_1885. KEGG R02239.
- H(+) + a 1,2-diacylglycerol-3-phosphate + CDP ⇌ 1,2-diacyl-sn-glycerol + CTP(3-) in the intracellular. CTP:1,2-diacyl-sn-glycerol 3-phosphotransferase (EC 2.7.1.174), encoded by Halha_1885. KEGG R09944.
- H(+) + CMP + a cardiolipin ⇌ a CDP-diacylglycerol + sn-glycerol 3-phosphate(2-) in the intracellular. CDP-diacylglycerol:phosphatidylglycerol 3-phosphatidyltransferase (EC 2.7.8.-, 2.7.8.5), encoded by Halha_0430. KEGG R02030.
- alditol + a cardiolipin ⇌ 2 sn-glycerol 3-phosphate(2-) in the intracellular. R07390 (EC 2.7.8.-), encoded by Halha_0430. KEGG R07390.

Genes: Halha_1401, Halha_1422, Halha_1591, Halha_1885, Halha_0836, Halha_1590, Halha_2043, Halha_1616, Halha_0690, Halha_1512, Halha_1617, Halha_0430